Vitamin B6 metabolism in Bacillus atrophaeus ATCC 49822 2
Subsystem of AGORA2 Bacillus atrophaeus ATCC 49822 2, a genome-scale metabolic model of Bacillus atrophaeus ATCC 49822 2, version 2.01. It holds 8 reactions and 13 genes.

1. Erythrose 4-phosphate dehydrogenase (E4PD), EC 1.2.1.72
   D-Erythrose 4-phosphate + H2O + NAD+ <=> 4-Phospho-D-erythronate + 2 H+ + NADH  (cytosol)
   Genes: 743711.3.1625.peg

2. Erythronate 4-phosphate (4per) dehydrogenase (PERD), EC 1.1.1.290
   4-Phospho-D-erythronate + NAD+ <=> H+ + NADH + 2-Oxo-3-hydroxy-4-phosphobutanoate  (cytosol)
   Genes: 743711.3.1176_4.peg

3. O-Phospho-4-hydroxy-L-threonine:2-oxoglutarate aminotransferase (OHPBAT), EC 2.6.1.52
   L-glutamate + 2-Oxo-3-hydroxy-4-phosphobutanoate <=> 2-Oxoglutarate + O-Phospho-4-hydroxy-L-threonine  (cytosol)
   Genes: 743711.3.1859.peg

4. 4-Hydroxy-L-threonine synthase (4HTHRS), EC 4.2.3.1
   H2O + O-Phospho-4-hydroxy-L-threonine => 4-Hydroxy-L-threonine + phosphate  (cytosol)
   Genes: BATR8222_RS11870 or WP_003325983.1 or BATR8222_RS19415 or thrC

5. Pyridoxine biosynthesis glutamine amidotransferase (PLPS), EC 2.4.2.-
   Glyceraldehyde 3-phosphate + L-glutamine + D-ribulose 5-phosphate(2-) => L-glutamate + 3 H2O + H+ + phosphate + Pyridoxal 5-phosphate  (cytosol)
   Genes: BATR8222_RS17045 or BATR8222_RS17040

6. Pyridoxamine Kinase (PYDAMK), EC 2.7.1.35
   ATP + Pyridoxamine => ADP + H+ + Pyridoxamine 5-phosphate  (cytosol)
   Genes: WP_003327096.1 or BATR8222_RS13270 or BATR8222_RS11875

7. Pyridoxal Kinase (PYDXK), EC 2.7.1.35
   ATP + Pyridoxal => ADP + H+ + Pyridoxal 5-phosphate  (cytosol)
   Genes: 743711.3.2129_12.peg

8. Pyridoxine Kinase (PYDXNK), EC 2.7.1.35
   ATP + Pyridoxine => ADP + H+ + Pyridoxine 5-phosphate  (cytosol)
   Genes: BATR8222_RS11875 or BATR8222_RS13270 or WP_003327096.1